Path2Models BMID000000141395: Peptidoglycan biosynthesis
Organism: Methylobacterium extorquens (strain PA1)
14 reactions and 20 genes.
The model assigns no subsystems; reactions are grouped by the KEGG pathway of their KEGG reaction, so a group may be only a fragment of its pathway. Arrows are two-way because the pipeline did not curate directions.

reaction | equation | compartment | EC | gene rule | PMID
UDP-N-acetylmuramoyl-L-alanyl-D-glutamyl-meso-2,6-diaminoheptanedioate:D-alanyl-D-alanine ligase(ADP-forming) | H(+) + UDP-N-acetylmuramoyl-L-alanyl-D-glutamyl-6-carboxy-L-lysyl-D-alanyl-D-alanine + ADP + phosphate ⇌ UDP-N-acetylmuramoyl-L-alanyl-D-gamma-glutamyl-meso-2,6-diaminoheptanedioate(4-) + ATP + D-alanyl-D-alanine | intracellular | 6.3.2.10, 6.3.2.15 | Mext_4637 or MetaCyc_GI32_4698_MONOMER | -
D-alanine:D-alanine ligase (ADP-forming) | H(+) + D-alanyl-D-alanine + ADP + phosphate ⇌ 2 D-alanine zwitterion + ATP | intracellular | 6.3.2.4 | Mext_2946 or MetaCyc_GI32_2996_MONOMER | -
UDP-N-acetylmuramoyl-L-alanyl-D-glutamyl-L-lysine:alanyl-D-alanine ligase (ADP-forming) | H(+) + ADP + UDP-N-acetyl-alpha-D-muramoyl-L-alanyl-gamma-D-glutamyl-L-lysyl-D-alanyl-D-alanine + phosphate ⇌ ATP + D-alanyl-D-alanine + UDP-N-acetylmuramoyl-L-alanyl-D-gamma-glutamyl-L-lysine(3-) | intracellular | 6.3.2.10 | Mext_4637 | -
UDP-N-acetylmuramoyl-L-alanyl-D-glutamate:(L)-meso-2,6-diaminoheptanedioate gamma-ligase (ADP-forming) | H(+) + UDP-N-acetylmuramoyl-L-alanyl-D-gamma-glutamyl-meso-2,6-diaminoheptanedioate(4-) + ADP + phosphate ⇌ ATP + meso-2,6-diaminopimelic acid dizwitterion + UDP-N-acetylmuramoyl-L-alanyl-D-glutamate(4-) | intracellular | 6.3.2.13 | Mext_4638 or MetaCyc_GI32_4699_MONOMER | -
UDP-N-acetylmuramoyl-L-alanine:D-glutamate ligase(ADP-forming) | H(+) + ADP + phosphate + UDP-N-acetylmuramoyl-L-alanyl-D-glutamate(4-) ⇌ UDP-N-acetylmuramoyl-L-alaninate(3-) + ATP + D-glutamate | intracellular | 6.3.2.9 | Mext_4635 or MetaCyc_GI32_4696_MONOMER | -
UDP-N-acetylmuramate:L-alanine ligase (ADP-forming) | H(+) + UDP-N-acetylmuramoyl-L-alaninate(3-) + ADP + phosphate ⇌ ATP + L-alanine zwitterion + UDP-N-acetyl-alpha-D-muramate | intracellular | 6.3.2.8 | Mext_2942 or MetaCyc_GI32_2992_MONOMER | -
UDP-N-acetylmuramate:NADP+ oxidoreductase | H(+) + NADH(2-) + UDP-N-acetyl-3-O-(1-carboxylatovinyl)-alpha-D-glucosamine ⇌ UDP-N-acetyl-alpha-D-muramate + NAD(+) | intracellular | 1.1.1.158 | Mext_2945 | -
UDP-N-acetylmuramate:NADP+ oxidoreductase | H(+) + UDP-N-acetyl-3-O-(1-carboxylatovinyl)-alpha-D-glucosamine + NADPH ⇌ NADP(+) + UDP-N-acetyl-alpha-D-muramate | intracellular | 1.1.1.158 | Mext_2945 or MetaCyc_GI32_2995_MONOMER | -
undecaprenyl-diphosphate phosphohydrolase | H2O + Undecaprenyl diphosphate ⇌ H(+) + ditrans,octacis-undecaprenyl phosphate + phosphate | intracellular | 3.6.1.27 | Mext_2387 or MetaCyc_GI32_2430_MONOMER | -
UDPMurAc(oyl-L-Ala-D-gamma-Glu-L-Lys-D-Ala-D-Ala):undecaprenyl-phosphate phospho-N-acetylmuramoyl-pentapeptide-transferase | undecaprenyldiphosphonato-N-acetylmuramoyl-L-alanyl-D-gamma-glutamyl-L-lysyl-D-alanyl-D-alanine + UMP(2-) ⇌ UDP-N-acetyl-alpha-D-muramoyl-L-alanyl-gamma-D-glutamyl-L-lysyl-D-alanyl-D-alanine + ditrans,octacis-undecaprenyl phosphate | intracellular | 2.7.8.13 | Mext_4636 | -
UDP-N-acetylmuramoyl-L-alanyl-gamma-D-glutamyl-meso-2,6-diaminopimeloyl-D-alanyl-D-alanine:undecaprenyl-phosphate phospho-N-acetylmuramoyl-pentapeptide-transferase | UDP-N-acetylmuramoyl-L-alanyl-D-glutamyl-6-carboxy-L-lysyl-D-alanyl-D-alanine + ditrans,octacis-undecaprenyl phosphate ⇌ N-acetylmuramoyl-L-alanyl-D-glutamyl-meso-2,6-diaminopimelyl-D-alanyl-D-alanine-diphosphoundecaprenol + UMP(2-) | intracellular | 2.7.8.13 | Mext_4636 or MetaCyc_GI32_4697_MONOMER | -
UDP-N-acetyl-D-glucosamine:undecaprenyl-diphospho-N-acetylmuramoyl-L-alanyl-gamma-D-glutamyl-meso-2,6-diaminopimeloyl-D-alanyl-D-alanine 4-beta-N-acetylglucosaminlytransferase | H(+) + N-acetylmuramoyl-L-alanyl-D-glutamyl-meso-2,6-diaminopimelyl-D-alanyl-D-alanine-diphosphoundecaprenyl-N-acetylglucosamine + UDP ⇌ N-acetylmuramoyl-L-alanyl-D-glutamyl-meso-2,6-diaminopimelyl-D-alanyl-D-alanine-diphosphoundecaprenol + UDP-N-acetyl-alpha-D-glucosamine(2-) | intracellular | 2.4.1.227 | Mext_2941 or MetaCyc_GI32_2991_MONOMER | -
Phosphoenolpyruvate:UDP-N-acetyl-D-glucosamine 1-carboxyvinyl-transferase | UDP-N-acetyl-alpha-D-glucosamine(2-) + phosphoenolpyruvate ⇌ UDP-N-acetyl-3-O-(1-carboxylatovinyl)-alpha-D-glucosamine + phosphate | intracellular | 2.5.1.7 | Mext_1987 or MetaCyc_GI32_2029_MONOMER | -
UDP-N-acetyl-D-glucosamine:N-acetyl-alpha-D-muramyl(oyl-L-Ala-gamma-D-Glu-L-Lys-D-Ala-D-Ala)-diphosphoundecaprenol 4-beta-N-acetylglucosaminlytransferase | H(+) + undecaprenyldiphosphonato-N-acetyl-(N-acetylglucosaminyl)muramoyl-L-alanyl-gamma-D-glutamyl-L-lysyl-D-alanyl-D-alanine + UDP ⇌ undecaprenyldiphosphonato-N-acetylmuramoyl-L-alanyl-D-gamma-glutamyl-L-lysyl-D-alanyl-D-alanine + UDP-N-acetyl-alpha-D-glucosamine(2-) | intracellular | 2.4.1.227 | Mext_2941 or MetaCyc_GI32_2991_MONOMER | -